Cell wall biosynthesis in Clostridium sp SS2 1
Subsystem of AGORA2 Clostridium sp SS2 1, a genome-scale metabolic model of Clostridium sp SS2 1, version 2.01. It holds 39 reactions and 23 genes.

- N-Acetyl-D-muramoyl-L-alanine + H2O → N-Acetyl-D-muramoate + L-alanine in the cytosol. N-acetylmuramoyl-L-alanine amidase (EC 3.5.1.28), encoded by 411484.7.peg.2290. MetaNetX MNXR68350.
- L-alanine + ATP + UDP-N-acetylmuramate → ADP + H+ + phosphate + UDP-N-acetylmuramoyl-L-alanine in the cytosol. UDP-N-acetylmuramoyl-L-alanine synthetase (EC 6.3.2.8), encoded by 411484.7.peg.1085. MetaNetX MNXR55986.
- ATP + D-Glutamate + UDP-N-acetylmuramoyl-L-alanine → ADP + H+ + phosphate + UDP-N-acetylmuramoyl-L-alanyl-D-glutamate in the cytosol. UDP-N-acetylmuramoyl-L-alanyl-D-glutamate synthetase (EC 6.3.2.9), encoded by 411484.7.peg.905. MetaNetX MNXR5205.
- meso-2,6-Diaminoheptanedioate + ATP + UDP-N-acetylmuramoyl-L-alanyl-D-glutamate → ADP + H+ + phosphate + UDP-N-acetylmuramoyl-L-alanyl-D-gamma-glutamyl-meso-2,6-diaminopimelate in the cytosol. UDP-N-acetylmuramoyl-L-alanyl-D-glutamyl-meso-2,6-diaminopimelate synthetase (EC 6.3.2.13), encoded by 411484.7.peg.2315. MetaNetX MNXR5186.
- D-Alanyl-D-alanine + ATP + UDP-N-acetylmuramoyl-L-alanyl-D-gamma-glutamyl-meso-2,6-diaminopimelate → ADP + H+ + phosphate + UDP-N-acetylmuramoyl-L-alanyl-D-glutamyl-meso-2,6-diaminopimeloyl-D-alanyl-D-alanine in the cytosol. UDP-N-acetylmuramoyl-L-alanyl-D-glutamyl-meso-2,6-diaminopimeloyl-D-alanyl-D-alanine synthetase (EC 6.3.2.15), encoded by 411484.7.peg.2439. MetaNetX MNXR5251.
- Undecaprenyl phosphate + UDP-N-acetylmuramoyl-L-alanyl-D-glutamyl-meso-2,6-diaminopimeloyl-D-alanyl-D-alanine → Undecaprenyl-diphospho-N-acetylmuramoyl-L-alanyl-D-glutamyl-meso-2,6-diaminopimeloyl-D-alanyl-D-alanine + UMP in the cytosol. phospho-N-acetylmuramoyl-pentapeptide-transferase (meso-2,6-diaminopimelate) (EC 2.7.8.13), encoded by 411484.7.peg.587 or 411484.7.peg.904. MetaNetX MNXR4101.
- UDP-N-acetyl-alpha-D-glucosamine(2-) + Undecaprenyl-diphospho-N-acetylmuramoyl-L-alanyl-D-glutamyl-meso-2,6-diaminopimeloyl-D-alanyl-D-alanine → H+ + Undecaprenyl-diphospho-N-acetylmuramoyl-(N-acetylglucosamine)-L-ala-D-glu-meso-2,6-diaminopimeloyl-D-ala-D-ala + UDP in the cytosol. UDP-N-acetylglucosamine-N-acetylmuramyl-(pentapeptide)pyrophosphoryl-undecaprenol N-acetylglucosamine transferase (EC 2.4.1.227), encoded by 411484.7.peg.1757. MetaNetX MNXR55985.
- ATP + Ammonium + Undecaprenyl-diphospho-N-acetylmuramoyl-(N-acetylglucosamine)-L-ala-D-glu-meso-2,6-diaminopimeloyl-D-ala-D-ala → ADP + H+ + phosphate + Undecaprenyl-diphospho-N-acetylmuramoyl-(N-acetylglucosamine)-L-alanyl-D-glutaminyl-meso-2,6-diaminopimeloyl-D-alanyl-D-alanine in the cytosol. glutamine synthetase (uaagmda) (EC 6.3.1.2), encoded by 411484.7.peg.884. MetaNetX MNXR83021.
- Peptidoglycan polymer (n-1 subunits) + H+ + Undecaprenyl-diphospho-N-acetylmuramoyl-(N-acetylglucosamine)-L-ala-D-glu-meso-2,6-diaminopimeloyl-D-ala-D-ala → Peptidoglycan polymer (n subunits) + CO2 + Undecaprenyl diphosphate in the cytosol. Peptidoglycan subunit synthesis, encoded by 411484.7.peg.1004 or 411484.7.peg.1080. MetaNetX MNXR67415.
- H2O + Undecaprenyl diphosphate → H+ + phosphate + Undecaprenyl phosphate in the cytosol. undecaprenyl-diphosphatase (EC 3.6.1.27), encoded by 411484.7.peg.2329. MetaNetX MNXR55989.
- UDP-N-acetyl-alpha-D-glucosamine(2-) + Undecaprenyl phosphate → UMP + Undecaprenyl diphospho N-acetyl-glucosamine in the cytosol. UDP-N-acetylglucosamine:undecaprenylphosphate N-acetylglucosamine -1-phosphate transferase (EC 2.7.8.33), no gene assigned. MetaNetX MNXR81467.
- H2O + 30 UDP-N-acetyl-D-galactosamine(2-) + 30 UDPglucose ⇌ minor teichoic acid (acetylgalactosamine glucose phosphate, n=30) + 30 UDP + 30 UMP in the cytosol. Minor teichoic acid synthesis (n=30), encoded by 411484.7.peg.2777. MetaNetX MNXR84311.
- UDP-N-acetylmuramoyl-L-alanyl-gamma-D-glutamyl-L-lysyl-D-alanyl-D-alanine + Undecaprenyl phosphate → Undecaprenyl-diphospho-N-acetylmuramoyl-L-alanyl-gamma-D-glutamyl-L-lysyl-D-alanyl-D-alanine + UMP in the cytosol. phospho-N-acetylmuramoyl-pentapeptide-transferase (gamma-glutamate) (EC 2.7.8.13), encoded by 411484.7.peg.587 or 411484.7.peg.904. MetaNetX MNXR55822.
- Undecaprenyl-diphospho-N-acetylmuramoyl-L-alanyl-gamma-D-glutamyl-L-lysyl-D-alanyl-D-alanine + UDP-N-acetyl-alpha-D-glucosamine(2-) → H+ + Undecaprenyl-diphospho-N-acetylmuramoyl-(N-acetylglucosamine)-L-alanyl-gamma-D-glutamyl-L-lysyl-D-alanyl-D-alanine + UDP in the cytosol. UDP-N-acetylglucosamine-N-acetylmuramyl-(pentapeptide)pyrophosphoryl-undecaprenol N-acetylglucosamine transferase (EC 2.4.1.227), encoded by 411484.7.peg.1757. MetaNetX MNXR55984.
- ATP + Ammonium + Undecaprenyl-diphospho-N-acetylmuramoyl-(N-acetylglucosamine)-L-alanyl-gamma-D-glutamyl-L-lysyl-D-alanyl-D-alanine → ADP + H+ + phosphate + Undecaprenyl-diphospho-N-acetylmuramoyl-(N-acetylglucosamine)-L-alanyl-D-isoglutaminyl-L-lysyl-D-alanyl-D-alanine in the cytosol. glutamine synthetase (uaaGgla) (EC 6.3.1.2), encoded by 411484.7.peg.884. MetaNetX MNXR83020.
- Peptidoglycan polymer (n-1 subunits) + Prenol-45n teichoic acid-alanine substituted ⇌ glycerol teichoic acid (n=45), linked, D-ala substituted + Undecaprenyl phosphate in the cytosol. Teichoic acid D-alanine substituted export, encoded by 411484.7.peg.2780. MetaNetX MNXR28654.
- Peptidoglycan polymer (n-1 subunits) + Prenol-45n teichoic acid-glucose substituted ⇌ glycerol teichoic acid (n=45), linked, glucose substituted + Undecaprenyl phosphate in the cytosol. Teichoic acid glucose substituted export, encoded by 411484.7.peg.2780. MetaNetX MNXR28653.
- Peptidoglycan polymer (n-1 subunits) + Prenol-45n teichoic acid ⇌ glycerol teichoic acid (n=45), linked, unsubstituted + Undecaprenyl phosphate in the cytosol. Teichoic acid unsubstituted export, encoded by 411484.7.peg.2780. MetaNetX MNXR28652.
- N-Acetyl-beta-D-mannosaminyl-1,4-N-acetyl-D- glucosaminyldiphosphoundecaprenol + 45 CDPglycerol ⇌ 45 CMP + 45 H+ + Prenol-45n teichoic acid in the cytosol. CDP-glycerol polyglycerophosphate glycerophosphotransferase, encoded by 411484.7.peg.2776 or (411484.7.peg.2783 and 411484.7.peg.2785). MetaNetX MNXR28650.
- 45 D-alanine + 45 ATP + Prenol-45n teichoic acid → 45 AMP + 45 H2O + 45 Diphosphate + Prenol-45n teichoic acid-alanine substituted in the cytosol. D-alanine-polyphosphoribitol ligase, no gene assigned. MetaNetX MNXR28649.
- Prenol-45n teichoic acid + 45 UDPglucose ⇌ 45 H+ + Prenol-45n teichoic acid-glucose substituted + 45 UDP in the cytosol. Polyglycerol-phosphate alpha-glucosyltransferase, no gene assigned. MetaNetX MNXR80491.
- Acetyl-CoA + D-Glucosamine 1-phosphate → N-Acetyl-D-glucosamine 1-phosphate + CoA + H+ in the cytosol. glucosamine-1-phosphate N-acetyltransferase (EC 2.3.1.157), encoded by 411484.7.497_4_5.peg. MetaNetX MNXR2417.
- ATP + Ammonium + Undecaprenyl-diphospho-N-acetylmuramoyl-(N-acetylglucosamine)-L-alanyl-D-glutamyl-L-lysyl-D-alanyl-D-alanine → ADP + H+ + phosphate + Undecaprenyl-diphospho-N-acetylmuramoyl-(N-acetylglucosamine)-L-alanyl-D-glutaminyl-L-lysyl-D-alanyl-D-alanine in the cytosol. glutamine synthetase (uaaAgld) (EC 6.3.1.2), encoded by 411484.7.peg.884. MetaNetX MNXR83019.
- Glycerol 3-phosphate + fa6coa,Iso-C16:0 CoA Isohexadecanoyl-CoA ⇌ 1-hexadecanoyl-sn-glycerol 3-phosphate + CoA in the cytosol. Hexadecanoyl(palmitoyl)-glycerol-3-phosphate O-acyltransferase, encoded by 411484.7.peg.2311 and 411484.7.peg.647. MetaNetX MNXR80496.
- D-Glucosamine 1-phosphate ⇌ D-Glucosamine 6-phosphate in the cytosol. phosphoglucosamine mutase (EC 5.4.2.10), encoded by 411484.7.2818_3.peg. MetaNetX MNXR4183.
- Glycerol 3-phosphate + Stearoyl-CoA (n-C18:0CoA) → 1-octadecanoyl-sn-glycerol 3-phosphate + CoA in the cytosol. Stearoyl-glycerol-3-phosphate O-acyltransferase, encoded by 411484.7.peg.2311 and 411484.7.peg.647. MetaNetX MNXR92341.
- Glycerol 3-phosphate + Tetradecanoyl-CoA (n-C14:0CoA) ⇌ 1-tetradecanoyl-sn-glycerol 3-phosphate + CoA in the cytosol. Tetradecanoyl-CoA(myristoyl)-glycerol-3-phosphate O-acyltransferase, encoded by 411484.7.peg.2311 and 411484.7.peg.647. MetaNetX MNXR28660.
- dTDP-4-dehydro-6-deoxy-alpha-D-glucose(2-) → dTDP-4-dehydro-6-deoxy-L-mannose(2-) in the cytosol. DTDP-4-Dehydrorhamnose 3, 5-Epimerase (EC 5.1.3.13), encoded by 411484.7.peg.971. MetaNetX MNXR74752.
- 24 CDPglycerol + Diglucosyl-1,2 dimyristoylglycerol ⇌ 24 CMP + 24 H+ + Myristoyllipoteichoic acid (n=24), linked, unsubstituted in the cytosol. myristoyl-lipoteichoic acid synthesis (n=24), linked, unsubstituted (EC 2.7.8.12), encoded by 411484.7.peg.2776 or (411484.7.peg.2783 and 411484.7.peg.2785). MetaNetX MNXR28747.
- 24 CDPglycerol + Diglucosyl-1,2 dipalmitoylglycerol ⇌ 24 CMP + 24 H+ + Palmitoyllipoteichoic acid (n=24), linked, unsubstituted in the cytosol. palmitoyl-lipoteichoic acid synthesis (n=24), linked, unsubstituted (EC 2.7.8.12), encoded by 411484.7.peg.2776 or (411484.7.peg.2783 and 411484.7.peg.2785). MetaNetX MNXR28746.
- 24 CDPglycerol + Diglucosyl-1,2 distearoylglycerol ⇌ 24 CMP + 24 H+ + Stearoyllipoteichoic acid (n=24), linked, unsubstituted in the cytosol. stearoyl-lipoteichoic acid synthesis (n=24), linked, unsubstituted (EC 2.7.8.12), encoded by 411484.7.peg.2776 or (411484.7.peg.2783 and 411484.7.peg.2785). MetaNetX MNXR28748.
- 24 CDPglycerol + Diglucosyl-1,2 dianteisopentadecanoylglycerol ⇌ Anteisopentadecanoyllipoteichoic acid (n=24), linked, unsubstituted + 24 CMP + 24 H+ in the cytosol. anteisopentadecanoyl-lipoteichoic acid synthesis (n=24), linked, unsubstituted (EC 2.7.8.12), encoded by 411484.7.peg.2776 or (411484.7.peg.2783 and 411484.7.peg.2785). MetaNetX MNXR28753.
- 24 CDPglycerol + Diglucosyl-1,2 dianteisoheptadecanoylglycerol ⇌ Anteisoheptadecanoyllipoteichoic acid (n=24), linked, unsubstituted + 24 CMP + 24 H+ in the cytosol. anteisoheptadecanoyl-lipoteichoic acid synthesis (n=24), linked, unsubstituted (EC 2.7.8.12), encoded by 411484.7.peg.2776 or (411484.7.peg.2783 and 411484.7.peg.2785). MetaNetX MNXR28750.
- 24 CDPglycerol + Diglucosyl-1,2 diisotetradecanoylglycerol ⇌ 24 CMP + 24 H+ + Isotetradecanoyllipoteichoic acid (n=24), linked, unsubstituted in the cytosol. isotetradecanoyl-lipoteichoic acid synthesis (n=24), linked, unsubstituted (EC 2.7.8.12), encoded by 411484.7.peg.2776 or (411484.7.peg.2783 and 411484.7.peg.2785). MetaNetX MNXR28751.
- 24 CDPglycerol + Diglucosyl-1,2 diisopentadecanoylglycerol ⇌ 24 CMP + 24 H+ + Isopentadecanoyllipoteichoic acid (n=24), linked, unsubstituted in the cytosol. isopentadecanoyl-lipoteichoic acid synthesis (n=24), linked, unsubstituted (EC 2.7.8.12), encoded by 411484.7.peg.2776 or (411484.7.peg.2783 and 411484.7.peg.2785). MetaNetX MNXR28752.
- 24 CDPglycerol + Diglucosyl-1,2 diisohexadecanoylglycerol ⇌ 24 CMP + 24 H+ + Isohexadecanoyllipoteichoic acid (n=24), linked, unsubstituted in the cytosol. isohexadecanoyl-lipoteichoic acid synthesis (n=24), linked, unsubstituted (EC 2.7.8.12), encoded by 411484.7.peg.2776 or (411484.7.peg.2783 and 411484.7.peg.2785). MetaNetX MNXR28754.
- 24 CDPglycerol + Diglucosyl-1,2 diisoheptadecanoylglycerol ⇌ 24 CMP + 24 H+ + Isoheptadecanoyllipoteichoic acid (n=24), linked, unsubstituted in the cytosol. isoheptadecanoyl-lipoteichoic acid synthesis (n=24), linked, unsubstituted (EC 2.7.8.12), encoded by 411484.7.peg.2776 or (411484.7.peg.2783 and 411484.7.peg.2785). MetaNetX MNXR28749.
- H+ + NADPH + UDP-N-acetyl-3-O-(1-carboxyvinyl)-D-glucosamine → NADP+ + UDP-N-acetylmuramate in the cytosol. UDP-N-acetylenolpyruvoylglucosamine reductase (EC 1.1.1.158), encoded by 411484.7.peg.2429. MetaNetX MNXR55988.
- Farnesyl diphosphate + 8 Isopentenyl diphosphate → 8 Diphosphate + Undecaprenyl diphosphate in the cytosol. Undecaprenyl diphosphate synthase (EC 2.5.1.31), no gene assigned. MetaNetX MNXR55990.